EMBL GEMs Oscillatoria nigro viridis PCC 7112: Glyoxylate and dicarboxylate metabolism
Organism: Oscillatoria nigro viridis PCC 7112
4 reactions and 7 genes.
The model file names no subsystems; reactions are grouped by the subsystem or pathway that their identifiers have in BiGG, VMH, KEGG or MetaCyc, so a group may be only a fragment of its pathway.

reaction | equation | compartment | EC | gene rule | PMID
GLYCTO1: Glycolate oxidase | Glycolate + O2 → Glyoxylate + Hydrogen peroxide | cytosol | 1.1.3.15 | (WP_015174576.1 and WP_015175529.1 and WP_041622350.1) or (WP_015174576.1 and WP_015178224.1 and WP_041622350.1) | -
GLXO1: Glyoxylate oxidase | Glyoxylate + H2O + NAD+ → 2 H+ + NADH + Oxalate | cytosol | - | WP_015176493.1 | -
GLXO3r: Glyoxylate dehydrogenase | Glyoxylate + H2O + O2 → H+ + Hydrogen peroxide + Oxalate | cytosol | 1.2.3.5 | WP_015177498.1 | -
SPT_syn: Serine-glyoxilate aminotransferase | Glyoxylate + L-Serine ⇌ Glycine + Hydroxypyruvate | cytosol | 2.6.1.45 | WP_015179532.1 | -